AGORA2 Pseudomonas aeruginosa 19BR: Phenylpropanoid biosynthesis
Organism: Pseudomonas aeruginosa 19BR
4 reactions and 2 genes.
Reactions are grouped by the subsystem they have in other AGORA2 strains.

- Coniferaldehyde + H2O + NADP+ <-> Ferulate + 2 H+ + NADPH in the cytoplasm. Coniferyl aldehyde:NADP oxidoreductase, encoded by WP_003095001.1 or IAI_RS0126920.
- Coniferaldehyde + H2O + NAD+ <-> Ferulate + 2 H+ + NADH in the cytoplasm. Coniferyl aldehyde:NAD oxidoreductase, encoded by IAI_RS0126920 or WP_003095001.1.
- H2O + NADP+ + Sinapaldehyde <-> 2 H+ + NADPH + Sinapate in the cytoplasm. sinapoyl aldehyde:NADP oxidoreductase, encoded by WP_003095001.1 or IAI_RS0126920.
- H2O + NAD+ + Sinapaldehyde <-> 2 H+ + NADH + Sinapate in the cytoplasm. sinapoyl aldehyde:NAD oxidoreductase, encoded by WP_003095001.1 or IAI_RS0126920.